blankName (saracardoso/Metabolic_Models): Pantothenate and CoA biosynthesis
Organism: Homo sapiens
19 reactions and 15 genes.

reaction | equation | compartment | EC | gene rule | PMID
MAR04715 | ATP + pantetheine => ADP + H+ + phosphopantetheine | mitochondria | 2.7.1.33, 2.7.1.34 | PANK3 or PANK2 or PANK1 or PANK4 | 13163064, 15105273, 15659606 Closed in the default model.
MAR04734 | ATP + H+ + phosphopantetheine => dephospho-CoA + PPi | mitochondria | 2.7.7.3 | COASY | 11923312, 11994049, 13163064, 15893380
MAR04058 | ATP + dephospho-CoA => ADP + CoA + H+ | mitochondria | 2.7.1.24 | COASY | 11923312, 11994049, 13163064, 15893380
MAR04731 | (R)-4-phosphopantothenoyl-cysteine + ADP + H+ <=> ATP + N-pantothenoylcysteine | mitochondria | 2.7.1.33 | PANK3 or PANK2 or PANK1 or PANK4 | 10625688, 13630913, 15105273, 15659606, 16040613
MAR04733 | (R)-4-phosphopantothenoyl-cysteine + H+ => CO2 + phosphopantetheine | mitochondria | 4.1.1.36 | PPCDC | 11923312, 13630913, 15893380, 4459135, 6061681
MAR07731 | CoA + H2O => dephospho-CoA + Pi | lysosome | 3.1.3.2 | ACP2 | - Closed in the default model.
MAR03871 | ATP + dephospho-CoA => ADP + CoA + H+ | cytosol | 2.7.1.24 | COASY | 11923312, 11994049, 13163064, 15893380
MAR04498 | [ACP] + H2O => apo-[ACP] + H+ + phosphopantetheine | cytosol | 3.1.4.14 | - | 220505, 5671058
MAR04500 | apo-[ACP] + CoA => [ACP] + H+ + PAP | cytosol | 2.7.8.- | AASDHPPT | 12815048, 4561013
MAR04727 | ATP + H+ + phosphopantetheine <=> dephospho-CoA + PPi | cytosol | 2.7.7.3 | COASY | 11923312, 11994049, 13163064, 15893380
MAR04732 | dephospho-CoA + H2O => AMP + 2 H+ + phosphopantetheine | cytosol | 3.6.1.9 | ENPP3 or ENPP1 | 11579996, 11946484 Closed in the default model.
MAR08792 | H2O + phosphopantetheine => pantetheine + Pi | cytosol | - | - | - Closed in the default model.
MAR04714 | ATP + pantetheine => ADP + H+ + phosphopantetheine | cytosol | 2.7.1.33, 2.7.1.34 | PANK3 or PANK2 or PANK1 or PANK4 | 13163064, 15105273, 15659606 Closed in the default model.
MAR04717 | H2O + pantetheine => cysteamine + pantothenate | cytosol | 3.5.1.92 | VNN1 or VNN2 | 13163064 Closed in the default model.
MAR04718 | ATP + pantothenate => ADP + D-4-phosphopantothenate + H+ | cytosol | 2.7.1.33 | PANK3 or PANK2 or PANK1 or PANK4 | 10625688, 11923312, 13630913, 15105273, 15659606, 15893380, 16040613, 17242360, 2995137, 2999132, 4337331, 7084227
MAR04723 | CTP + cysteine + D-4-phosphopantothenate => (R)-4-phosphopantothenoyl-cysteine + CMP + H+ + PPi | cytosol | 6.3.2.5 | PPCS | 11923312, 12906824, 15893380
MAR04725 | (R)-4-phosphopantothenoyl-cysteine + H+ => CO2 + phosphopantetheine | cytosol | 4.1.1.36 | PPCDC | 11923312, 13630913, 15893380, 4459135, 6061681
MAR04730 | (R)-4-phosphopantothenoyl-cysteine + ADP + H+ <=> ATP + N-pantothenoylcysteine | cytosol | 2.7.1.33 | PANK3 or PANK2 or PANK1 or PANK4 | 10625688, 13630913, 15105273, 15659606, 16040613
MAR04716 | H+ + N-pantothenoylcysteine => CO2 + pantetheine | cytosol | 4.1.1.30 | GCDH or SYCE2 | 13163064 Closed in the default model.

Genes: COASY, AASDHPPT, PANK3, PANK2, PANK1, PANK4, GCDH, SYCE2, VNN1, VNN2, PPCS, PPCDC, ENPP3, ENPP1, ACP2